One subsystem of Path2Models BMID000000142681, a genome-scale metabolic model of Escherichia coli (strain ATCC 33849 / DSM 4235 / NCIB 12045 / K12 / DH1): 11 reactions and 11 genes.
The model assigns no subsystems; reactions are grouped by the KEGG pathway of their KEGG reaction, so a group may be only a fragment of its pathway. Arrows are two-way because the pipeline did not curate directions.

1. R07765, EC 1.3.1.93
   H(+) + NADH(2-) + (2E)-Octadecenoyl-[acp] <=> Octadecanoyl-[acyl-carrier protein] + NAD(+)  (intracellular)
   Genes: ECDH1ME8569_1230
   KEGG R07765

2. R07764, EC 4.2.1.134
   H2O + (2E)-Octadecenoyl-[acp] <=> 3-Hydroxyoctadecanoyl-[acp]  (intracellular)
   Genes: ECDH1ME8569_0173
   KEGG R07764

3. R07763, EC 1.1.1.100
   H(+) + 3-Oxostearoyl-[acp] + NADPH <=> 3-Hydroxyoctadecanoyl-[acp] + NADP(+)  (intracellular)
   Genes: ECDH1ME8569_1028
   KEGG R07763

4. R07759, EC 1.1.1.-, 1.1.1.211, 1.1.1.330
   H(+) + 3-oxooctadecanoyl-CoA(4-) + NADPH <=> 3-hydroxyoctadecanoyl-CoA(4-) + NADP(+)  (intracellular)
   Genes: ECDH1ME8569_1028
   KEGG R07759

5. R07762, EC 2.3.1.179, 2.3.1.199, 2.3.1.41
   CO(2) + 3-Oxostearoyl-[acp] + holo-[acyl-carrier protein] <=> carboxyacetyl-[acyl-carrier protein] + palmitoyl-[acyl-carrier protein]  (intracellular)
   Genes: ECDH1ME8569_1030 or ECDH1ME8569_2261
   KEGG R07762

6. R07951, EC 4.2.1.-
   H2O + (2E,6Z,9Z,12Z,15Z,18Z)-Tetracosahexa-2,6,9,12,15,18-enoyl-CoA <=> (6Z,9Z,12Z,15Z,18Z)-3-Hydroxytetracosapenta-6,9,12,15,18-enoyl-CoA  (intracellular)
   Genes: ECDH1ME8569_2279 or ECDH1ME8569_3723
   KEGG R07951

7. Palmitoyl-CoA hydrolase, EC 3.1.2.2, 3.1.2.22
   H2O + palmitoyl-CoA <=> H(+) + palmitate + CoA  (intracellular)
   Genes: ECDH1ME8569_1193 or ECDH1ME8569_0437 or ECDH1ME8569_0478 or ECDH1ME8569_1749
   KEGG R01274

8. Stearoyl-CoA hydrolase, EC 3.1.2.2, 3.1.2.20
   H2O + stearoyl-CoA(4-) <=> H(+) + CoA + stearate  (intracellular)
   Genes: ECDH1ME8569_0437 or ECDH1ME8569_0478
   KEGG R08174

9. Oleoyl-CoA hydrolase, EC 3.1.2.-, 3.1.2.2, 3.1.2.20
   H2O + oleoyl-CoA(4-) <=> H(+) + CoA + oleate  (intracellular)
   Genes: ECDH1ME8569_0437 or ECDH1ME8569_0478
   KEGG R08176

10. R07935, EC 4.2.1.-, 4.2.1.74
   H2O + (2E,6Z,9Z,12Z,15Z,18Z,21Z)-Tetracosahepta-2,6,9,12,15,18,21-enoyl- CoA <=> (6Z,9Z,12Z,15Z,18Z,21Z)-3-Hydroxytetracosahexa-6,9,12,15,18,21- enoyl-CoA  (intracellular)
   Genes: ECDH1ME8569_2279 or ECDH1ME8569_3723
   KEGG R07935

11. Icosanoyl-CoA hydrolase, EC 3.1.2.2
   H(+) + CoA + arachidate <=> icosanoyl-CoA(4-) + H2O  (intracellular)
   KEGG R08175

Genes: ECDH1ME8569_1230, ECDH1ME8569_0173, ECDH1ME8569_1030, ECDH1ME8569_2261, ECDH1ME8569_1028, ECDH1ME8569_2279, ECDH1ME8569_3723, ECDH1ME8569_1193, ECDH1ME8569_0437, ECDH1ME8569_0478, ECDH1ME8569_1749

Subsystem: Biosynthesis of unsaturated fatty acids